AGORA2 Escherichia coli KTE169: Ascorbate and aldarate metabolism
Organism: Escherichia coli KTE169
8 reactions and 13 genes.

reaction | equation | compartment | EC | gene rule | PMID
2DDPENTHL: 2-Dehydro-3-deoxy-L-arabinonate hydro-lyase | 2-Dehydro-3-deoxy-L-pentonate → 2,5-Dioxopentanoate + H2O | cytosol | 4.2.1.43 | A31M_RS10125 or WP_000048190.1 | -
ASCBPL: L-ascorbate 6-phosphate lactonase | L-ascorbate-6-phosphate + H2O → 3-keto-L-gulonate-6-phosphate + H+ | cytosol | 3.1.1.- | A31M_RS21250 | -
GALCTD: galactarate dehydratase | D-Galactarate → 5-Dehydro-4-deoxy-D-glucarate + H2O | cytosol | 4.2.1.42 | A31M_RS04325 or (WP_001226625.1 or A31M_RS01035 or WP_000699401.1 or A31M_RS10185) | -
GLCRAL: 5-dehydro-4-deoxyglucarate aldolase | 5-Dehydro-4-deoxy-D-glucarate → 2-Hydroxy-3-oxopropanoate + Pyruvate | cytosol | 4.1.2.20 | A31M_RS04335 | -
2DH3DGLCA: 2-dehydro-3-deoxyglucarate aldolase (EC 4.1.2.20) | 2-Hydroxy-3-oxopropanoate + Pyruvate ⇌ 2-Dehydro-3-deoxy-D-glucarate | cytosol | 4.1.2.20 | A31M_RS04335 | -
GLCRD: glucarate dehydratase | D-glucarate(2-) → 5-Dehydro-4-deoxy-D-glucarate + H2O | cytosol | 4.2.1.40 | A31M_RS06650 or WP_000098250.1 or WP_000211790.1 | -
GLCRHL: D-glucarate hydro-lyase | D-glucarate(2-) → 2-Dehydro-3-deoxy-D-glucarate + H2O | cytosol | 4.2.1.40 | WP_000211790.1 or A31M_RS06650 or WP_000098250.1 | -
LGCN14LACH: L-Gulono-1,4-lactone lactonohydrolase | L-gulono-1,4-lactone + H2O ⇌ L-gulonate + H+ | cytosol | - | WP_000635528.1 | -

Genes: A31M_RS10125, WP_000048190.1, A31M_RS04335, A31M_RS21250, A31M_RS04325, WP_001226625.1, A31M_RS01035, WP_000699401.1, A31M_RS10185, A31M_RS06650, WP_000098250.1, WP_000211790.1, WP_000635528.1